Ascorbate and aldarate metabolism in Rahnella aquatilis HX2
Subsystem of AGORA2 Rahnella aquatilis HX2, a genome-scale metabolic model of Rahnella aquatilis HX2, version 2.01. It holds 6 reactions and 5 genes.

1. L-ascorbate 6-phosphate lactonase (ASCBPL), EC 3.1.1.-
   L-ascorbate-6-phosphate + Water => 3-keto-L-gulonate-6-phosphate + proton  (cytosol)
   Genes: Q7S_RS01070

2. galactarate dehydratase (GALCTD), EC 4.2.1.42
   D-Galactarate => 5-Dehydro-4-deoxy-D-glucarate + Water  (cytosol)
   Genes: Q7S_RS03005

3. 5-dehydro-4-deoxyglucarate aldolase (GLCRAL), EC 4.1.2.20
   5-Dehydro-4-deoxy-D-glucarate => 2-Hydroxy-3-oxopropanoate + Pyruvate  (cytosol)
   Genes: Q7S_RS03015

4. 2-dehydro-3-deoxyglucarate aldolase (EC 4.1.2.20) (2DH3DGLCA)
   2-Hydroxy-3-oxopropanoate + Pyruvate <=> 2-Dehydro-3-deoxy-D-glucarate  (cytosol)
   Genes: Q7S_RS03015

5. glucarate dehydratase (GLCRD), EC 4.2.1.40
   D-glucarate(2-) => 5-Dehydro-4-deoxy-D-glucarate + Water  (cytosol)
   Genes: Q7S_RS04870 or Q7S_RS18185

6. D-glucarate hydro-lyase (GLCRHL), EC 4.2.1.40
   D-glucarate(2-) => 2-Dehydro-3-deoxy-D-glucarate + Water  (cytosol)
   Genes: Q7S_RS04870 or Q7S_RS18185

Genes: Q7S_RS03015, Q7S_RS01070, Q7S_RS03005, Q7S_RS04870, Q7S_RS18185